Pyrimidine catabolism in Homo sapiens
Subsystem of Block_7_Print_Model (tkn-tub/bioelectrodynamics), a genome-scale metabolic model of Homo sapiens. It holds 11 reactions and 7 genes.
The model file names no subsystems; reactions are grouped by the subsystem or pathway that their identifiers have in BiGG, VMH, KEGG or MetaCyc, so a group may be only a fragment of its pathway.

1. 2-Deoxy-D-Ribose 1-Phosphate Phosphorylase (2DR1PP), EC 3.1.3.10
   2-Deoxy-D-Ribose 1-Phosphate + H2O → 2-Deoxy-D-Ribose + Orthophosphate  (cytoplasm)

2. Dihydropyrimidinase (5, 6-Dihydrouracil) (DHPM1), EC 3.5.2.2
   5,6-Dihydrouracil + H2O → N-Carbamoyl-Beta-Alaninate + H+  (cytoplasm)
   Genes: DPYS or DPYSL3 or DPYSL2

3. Dihydrouracil Dehydrogenase (NADP) (DURAD), EC 1.3.1.2
   5,6-Dihydrouracil + NADP+ → H+ + NADPH + Uracil  (cytoplasm)
   Genes: DPYD

4. Uridine Triphosphate Pyrophosphohydrolase (r0166), EC 3.6.1.19
   H2O + Uridine-5'-TrIphosphate → H+ + Diphosphate + Uridine-5'-Monophosphate  (extracellular)
   Genes: ITPA

5. 5, 6-Dihydrouracil:NAD+ Oxidoreductase (r0236), EC 1.3.1.1
   5,6-Dihydrouracil + NAD+ → H+ + NADH + Uracil  (cytoplasm)

6. 5, 6-Dihydrothymine:NAD+ Oxidoreductase (r0331), EC 1.3.1.1
   H+ + NADH + Thymine → 5,6-Dihydrothymine + NAD+  (mitochondrion)

7. ATP:Deoxycitidine 5-Phosphotransferase (r0377), EC 2.7.1.74
   ATP + Deoxycytidine → ADP + Deoxycytidylic Acid + H+  (cytoplasm)
   Genes: DCK

8. 2-Deoxyguanosine 5-Triphosphate Pyrophosphohydrolase (r0410), EC 3.6.1.19
   Deoxyguanosine-5'-Triphosphate + H2O → Dgmp + H+ + Diphosphate  (extracellular)
   Genes: ITPA

9. (R)-3-Amino-2-Methylpropanoate:2-Oxoglutarate Aminotransferase (r0483), EC 2.6.1.22
   D-3-Amino-Isobutanoate + 2-Oxoglutarate → 2-Methyl-3-Oxopropanoate + L-Glutamate  (mitochondrion)
   Genes: ABAT

10. Dihydrothymin Dehydrogenase (NADP) (DURAD2), EC 1.3.1.2
   5,6-Dihydrothymine + NADP+ → H+ + NADPH + Thymine  (cytoplasm)
   Genes: DPYD

11. 5, 6-Dihydrothymine:NAD+ Oxidoreductase (r0330), EC 1.3.1.1
   H+ + NADH + Thymine → 5,6-Dihydrothymine + NAD+  (cytoplasm)